One subsystem of 1386968.3 (emmamglass/Bacterial_Pathogens_GENRE_Database), a genome-scale metabolic model of Francisella tularensis subsp. novicida PA10-7858: 5 reactions and 15 genes.
The model file names no subsystems; reactions are grouped by the subsystem or pathway that their identifiers have in BiGG, VMH, KEGG or MetaCyc, so a group may be only a fragment of its pathway.
Identifiers like mjh:JH146_0078 are KEGG genes, often of other species, which seem to stand in for this genome's matching genes.

reaction | equation | compartment | EC | gene rule | PMID
Phosphoglycolate Phosphatase, Glyoxysomal | 2-Phosphoglycolate + H2O -> Glycolate + Phosphate | cytosol | 3.1.3.18 | mjh:JH146_0078 or ftd:AS84_95 | -
(S)-2-Hydroxy-Acid Oxidase | O2 + Glycolate -> H2O2 + Glyoxalate | cytosol | 1.1.3.15 | ftq:RO31_0587 or ftc:DA46_2022 or nfn:NFRAN_1443 | -
Formyltetrahydrofolate Hydrolase | H2O + 10-Formyltetrahydrofolate <-> Formate + H+ + Tetrahydrofolate | cytosol | 3.5.1.10 | fcf:FNFX1_0623 | -
Nad+ Oxidoreductase | Formate + NAD -> NADH + CO2 | cytosol | 1.17.1.9, 1.2.1.2 | plab:C6361_09095 or ftn:FTN_1719 | -
Aminomethyltransferase | Tetrahydrofolate + NAD + Glycine <-> 5-10-Methylenetetrahydrofolate + NADH + CO2 + NH3 | cytosol | 1.4.4.2, 1.8.1.4, 2.1.2.10 | ftd:AS84_1013 or fcf:FNFX1_1243 or ftn:FTN_0508 or ftl:FTL_0478 or ftd:AS84_179 or stj:SALIVA_0696 or ftn:FTN_0507 | -

Subsystem: Glyoxylate and dicarboxylate metabolism